A KEGG organism pathway
Organism: Acinetobacter baumannii AB031 (Prokaryotes > Bacteria > other Gammaproteobacteria > Acinetobacter)
Projected from a reference pathway through KEGG orthologs, so not all of it need apply to this organism.

Reactions:
* 1-Hydroxymethylnaphthalene => 1-Naphthaldehyde. 1-Hydroxymethylnaphthalene + NAD+ <=> 1-Naphthaldehyde + NADH + H+ (R06917, EC 1.1.1.1). Catalysed by alcohol dehydrogenase: IX88_12750, IX88_16770; S-(hydroxymethyl)glutathione dehydrogenase / alcohol dehydrogenase: IX88_10825; alcohol dehydrogenase: IX88_13035.
* (2-Naphthyl)methanol => 2-Naphthaldehyde. (2-Naphthyl)methanol + NAD+ <=> 2-Naphthaldehyde + NADH + H+ (R06927, EC 1.1.1.1). Catalysed by alcohol dehydrogenase: IX88_12750, IX88_16770; S-(hydroxymethyl)glutathione dehydrogenase / alcohol dehydrogenase: IX88_10825; alcohol dehydrogenase: IX88_13035.

This pathway is Naphthalene degradation - Acinetobacter baumannii AB031.
KEGG pathway abaa00626
Class: Metabolism > Xenobiotics biodegradation and metabolism
